One subsystem of AGORA2 Streptococcus agalactiae GB00300, a genome-scale metabolic model of Streptococcus agalactiae GB00300, version 2.01: 6 reactions and 6 genes.

- Glyceraldehyde 3-phosphate + L-glutamine + D-ribulose 5-phosphate(2-) => L-glutamate + 3 Water + proton + hydrogenphosphate + Pyridoxal 5-phosphate in the cytosol. Pyridoxine biosynthesis glutamine amidotransferase (EC 2.4.2.-), no gene assigned.
- L-glutamate + 2-Oxo-3-hydroxy-4-phosphobutanoate <=> 2-Oxoglutarate + O-Phospho-4-hydroxy-L-threonine in the cytosol. O-Phospho-4-hydroxy-L-threonine:2-oxoglutarate aminotransferase (EC 2.6.1.52), encoded by 1154915.3.500.peg.
- Water + O-Phospho-4-hydroxy-L-threonine => 4-Hydroxy-L-threonine + hydrogenphosphate in the cytosol. 4-Hydroxy-L-threonine synthase (EC 4.2.3.1), encoded by WP_001029137.1 or SAG0324_RS115625.
- ATP + Pyridoxamine => ADP + proton + Pyridoxamine 5-phosphate in the cytosol. Pyridoxamine Kinase (EC 2.7.1.35), encoded by thrB or SAG0324_RS116750.
- ATP + Pyridoxal => ADP + proton + Pyridoxal 5-phosphate in the cytosol. Pyridoxal Kinase (EC 2.7.1.35), encoded by 1154915.3.932_12.peg.
- ATP + Pyridoxine => ADP + proton + Pyridoxine 5-phosphate in the cytosol. Pyridoxine Kinase (EC 2.7.1.35), encoded by thrB or SAG0324_RS116750.

Genes: WP_001029137.1, SAG0324_RS115625, 1154915.3.500.peg, thrB, SAG0324_RS116750, 1154915.3.932_12.peg

Subsystem: Vitamin B6 metabolism